One subsystem of AGORA2 Klebsiella pneumoniae subsp pneumoniae WGLW2, a genome-scale metabolic model of Klebsiella pneumoniae subsp pneumoniae WGLW2, version 2.01: 15 reactions and 23 genes.
Reactions are grouped by the subsystem they have in other AGORA2 strains.

1. 3,4-Dihydroxy-2-butanone-4-phosphate synthase, EC 4.1.99.12
   D-ribulose 5-phosphate(2-) -> 3,4-dihydroxy-2-butanone 4-phosphate + Formate + H+  (cytoplasm)
   Genes: HMPREF1306_RS06485 and (HMPREF1306_RS17090 or WP_002901778.1)

2. riboflavin synthase, EC 2.5.1.9
   4-(1-D-Ribitylamino)-5-aminouracil + 3,4-dihydroxy-2-butanone 4-phosphate -> 6,7-Dimethyl-8-(1-D-ribityl)lumazine + 2 H2O + phosphate  (cytoplasm)
   Genes: WP_001021161.1 or HMPREF1306_RS21960

3. riboflavin synthase, EC 2.5.1.9
   2 6,7-Dimethyl-8-(1-D-ribityl)lumazine -> 4-(1-D-Ribitylamino)-5-aminouracil + Riboflavin  (cytoplasm)
   Genes: HMPREF1306_RS13615

4. CTP:riboflavin 5-phosphotransferase
   CTP + Riboflavin <-> CDP + FMN + H+  (cytoplasm)
   Genes: WP_004181406.1

5. Acid Phosphatase (FMN), EC 3.1.3.2
   FMN + H2O -> phosphate + Riboflavin  (cytoplasm)
   Genes: WP_004151530.1 or WP_004176742.1

6. Riboflavin Kinase, EC 2.7.1.26
   ATP + Riboflavin -> ADP + FMN + H+  (cytoplasm)
   Genes: HMPREF1306_RS23640 and HMPREF1306_RS23640

7. FMN Adenylyltransferase, EC 2.7.7.2
   ATP + FMN + H+ -> FAD + Diphosphate  (cytoplasm)
   Genes: HMPREF1306_RS23640 and HMPREF1306_RS23640

8. FMN reductase, EC 1.5.1.29
   FMN + H+ + NADH -> Reduced FMN + NAD+  (cytoplasm)
   Genes: HMPREF1306_RS18670 or WP_004176611.1

9. Ferroxidase, EC 1.16.3.1
   4 Fe2+ + 4 H+ + O2 -> 4 Fe3+ + 2 H2O  (cytoplasm)
   Genes: HMPREF1306_RS19305

10. GTP cyclohydrolase II, EC 3.5.4.25
   GTP + 3 H2O -> 2,5-Diamino-6-hydroxy-4-(5-phosphoribosylamino)-pyrimidine + Formate + 2 H+ + Diphosphate  (cytoplasm)
   Genes: HMPREF1306_RS17090 or WP_002901778.1

11. diaminohydroxyphosphoribosylaminopyrimidine deaminase, EC 3.5.4.26
   2,5-Diamino-6-hydroxy-4-(5-phosphoribosylamino)-pyrimidine + H2O + H+ -> 5-Amino-6-(5-phosphoribosylamino)uracil + Ammonium  (cytoplasm)
   Genes: ((HMPREF1306_RS21965 or WP_004178691.1) and HMPREF1306_RS21965) or WP_004179991.1 or HMPREF1306_RS14675

12. 5-amino-6-(5-phosphoribosylamino)uracil reductase, EC 1.1.1.193
   5-Amino-6-(5-phosphoribosylamino)uracil + H+ + NADPH -> 5-Amino-6-(5-phosphoribitylamino)uracil + NADP+  (cytoplasm)
   Genes: HMPREF1306_RS21965 or HMPREF1306_RS21965

13. pyrimidine phosphatase, EC 3.1.3.-
   5-Amino-6-(5-phosphoribitylamino)uracil + H2O -> 4-(1-D-Ribitylamino)-5-aminouracil + phosphate  (cytoplasm)
   Genes: WP_002911505.1

14. GTP diphosphokinase, EC 2.7.6.5
   ATP + GTP -> AMP + Guanosine 3-diphosphate 5-triphosphate + H+  (cytoplasm)
   Genes: HMPREF1306_RS08050 or HMPREF1306_RS03825

15. 5-Nucleotidase (dTMP), EC 3.1.3.35, 3.1.3.5, 3.1.3.89
   H2O + NMN -> phosphate + N-Ribosylnicotinamide  (cytoplasm)
   Genes: HMPREF1306_RS02735 or HMPREF1306_RS21490 or HMPREF1306_RS25725

Subsystem: Vitamin B2 metabolism